One subsystem of Pseudomonas_stutzeri_A1501__SEED_model (zhaoxin1010/zhaoxin), a genome-scale metabolic model of Stutzerimonas stutzeri A1501: 6 reactions and 6 genes.
The model file names no subsystems; reactions are grouped by the subsystem or pathway that their identifiers have in BiGG, VMH, KEGG or MetaCyc, so a group may be only a fragment of its pathway.

1. Undecaprenyl-diphosphate phosphohydrolase, EC 3.6.1.27
   Bactoprenyl diphosphate + H2O → H+ + Phosphate + Undecaprenylphosphate  (cytosol_0)
   Genes: fig|1111.5.peg.1135 or fig|1111.5.peg.2651

2. UDPMurAc(oyl-L-Ala-D-gamma-Glu-L-Lys-D-Ala-D-Ala):undecaprenyl-, EC 2.7.8.13
   UDP-N-acetylmuramoyl-L-alanyl-D-glutamyl-6-carboxy-L-lysyl-D-alanyl- D-alanine + Undecaprenylphosphate ⇌ Undecaprenyl-diphospho-N-acetylmuramoyl-L-alanyl-D-glutamyl-meso-2-6-diaminopimeloyl-D-alanyl-D-alanine + UMP  (cytosol_0)
   Genes: fig|1111.5.peg.113

3. UDPMurAc(oyl-L-Ala-D-gamma-Glu-L-Lys-D-Ala-D-Ala):undecaprenyl-, EC 2.7.8.13
   UDPMurAc(oyl-L-Ala-D-gamma-Glu-L-Lys-D-Ala-D-Ala) + Undecaprenylphosphate ⇌ UMP + MurAc(oyl-L-Ala-D-gamma-Glu-L-Lys-D-Ala-D-Ala)-diphospho- undecaprenol  (cytosol_0)
   Genes: fig|1111.5.peg.113

4. UDP-N-acetylglucosamine-N-acetylmuramyl-(pentapeptide)pyrophosphoryl-undecaprenol N-acetylglucosamine transferase, EC 2.4.1.227
   MurAc(oyl-L-Ala-D-gamma-Glu-L-Lys-D-Ala-D-Ala)-diphospho- undecaprenol + UDP-N-acetylglucosamine ⇌ UDP + Undecaprenyl-diphospho-N-acetylmuramoyl-(N-acetylglucosamine)-L-alanyl-gamma-D-glutamyl-L-lysyl-D-alanyl-D-alanine  (cytosol_0)
   Genes: fig|1111.5.peg.116

5. Undecaprenyl-diphospho-N-acetylmuramoyl-(N-acetylglucosamine)-, EC 6.3.1.2
   ATP + NH3 + Undecaprenyl-diphospho-N-acetylmuramoyl-(N-acetylglucosamine)-L-alanyl-gamma-D-glutamyl-L-lysyl-D-alanyl-D-alanine → H+ + Phosphate + Undecaprenyl-diphospho-N-acetylmuramoyl-(N-acetylglucosamine)-L-alanyl-D-isoglutaminyl-L-lysyl-D-alanyl-D-alanine + ADP  (cytosol_0)
   Genes: fig|1111.5.peg.2545 or fig|1111.5.peg.3492

6. UDP-N-acetylglucosamine-N-acetylmuramyl-(pentapeptide)pyrophosphoryl-undecaprenol N-acetylglucosamine transferase, EC 2.4.1.227
   Undecaprenyl-diphospho-N-acetylmuramoyl-L-alanyl-D-glutamyl-meso-2-6-diaminopimeloyl-D-alanyl-D-alanine + UDP-N-acetylglucosamine ⇌ UDP + Undecaprenyl-diphospho-N-acetylmuramoyl--N-acetylglucosamine-L-ala-D-glu-meso-2-6-diaminopimeloyl-D-ala-D-ala  (cytosol_0)
   Genes: fig|1111.5.peg.116

Subsystem: Peptidoglycan biosynthesis